AGORA2 Escherichia coli KTE50: Butanoate metabolism
Organism: Escherichia coli KTE50
10 reactions and 10 genes.

reaction | equation | compartment | EC | gene rule | PMID
3HBCOAE: (S)-3-Hydroxybutanoyl-coa[c] 3-epimerase | (S)-3-hydroxybutanoyl-CoA(4-) <=> (R)-3-hydroxybutanoyl-CoA(4-) | cytosol | 5.1.2.3 | (A1S9_RS03015 or A1S9_RS17950) or (A1S9_RS17950 or A1S9_RS03015) | -
GLUTCOADH2: glutaryl-CoA dehydrogenase | FAD + glutaryl-CoA(5-) + H+ => crotonoyl-CoA(4-) + CO2 + FADH2 | cytosol | 1.3.8.6 | - | -
ACOAD1: acyl-CoA dehydrogenase (butanoyl-CoA) | crotonoyl-CoA(4-) + H+ + NADH <=> Butanoyl-CoA + NAD+ | cytosol | 1.3.8.1 | A1S9_RS13905 | -
BUTCTr: Acetyl-CoA:butyrate-CoA transferase, reversible | Acetate + Butanoyl-CoA <=> Acetyl-CoA + Butyrate | cytosol | 2.8.3.8 | (A1S9_RS06210 or A1S9_RS03600) and (A1S9_RS03605 or A1S9_RS06210) | -
2HYDOGCOAT: (E)-Glutaconate CoA-transferase (2-hydroxyglutarate) | 2-hydroxyglutarate + Acetyl-CoA + H+ <=> 2-hydroxyglutaryl-CoA + Acetate | cytosol | 2.8.3.12 | WP_001587281.1 | -
ACACCTr: Acetyl-CoA:acetoacetyl-CoA transferase, reversible | Acetoacetyl-CoA + Acetate <=> Acetoacetate + Acetyl-CoA | cytosol | 2.8.3.8 | (A1S9_RS03600 or A1S9_RS06210) and (A1S9_RS06210 or A1S9_RS03605) | -
GCNTCOAT: (E)-Glutaconate CoA-transferase | Acetyl-CoA + Glutaconic acid + H+ <=> Acetate + Glutaconoyl-CoA | cytosol | - | WP_001587281.1 | -
MALDDH: malate decarboxylating oxidoreductase (decarboxylating) | D-Malate + NAD+ => CO2 + NADH + Pyruvate | cytosol | 1.1.1.83 | A1S9_RS05685 and A1S9_RS05685 | -
SSALxr: succinate-semialdehyde dehydrogenase (NAD), reversible | H2O + NAD+ + Succinic semialdehyde <=> 2 H+ + NADH + Succinate | cytosol | 1.2.1.16, 1.2.1.24 | A1S9_RS07145 | -
SSALyr: succinate-semialdehyde dehydrogenase (NADP), reversible | H2O + NADP+ + Succinic semialdehyde <=> 2 H+ + NADPH + Succinate | cytosol | 1.2.1.16 | A1S9_RS01700 | -

Genes: WP_001587281.1, A1S9_RS03015, A1S9_RS17950, A1S9_RS03600, A1S9_RS06210, A1S9_RS03605, A1S9_RS13905, A1S9_RS05685, A1S9_RS07145, A1S9_RS01700